Cardiolipin Biosynthesis CL(18:0/18:2(9Z,12Z)/14:0/16:0) (SMP0212632)

Organism: Homo sapiens
Category: Metabolite Pathway / Metabolic

Summary
Cardiolipin (CL) is an important component of the inner mitochondrial membrane where it constitutes about 20% of the total lipid composition. It is essential for the optimal function of numerous enzymes that are involved in mitochondrial energy metabolism (Wikipedia). Cardiolipin biosynthesis occurs mainly in the mitochondria, but there also exists an alternative synthesis route for CDP-diacylglycerol that takes place in the endoplasmic reticulum. This second route may supplement this pathway. All membrane-localized enzymes are coloured dark green in the image. First, dihydroxyacetone phosphate (or glycerone phosphate) from glycolysis is used by the cytosolic enzyme glycerol-3-phosphate dehydrogenase [NAD(+)] to synthesize sn-glycerol 3-phosphate. Second, the mitochondrial outer membrane enzyme glycerol-3-phosphate acyltransferase esterifies an acyl-group to the sn-1 position of sn-glycerol 3-phosphate to form 1-acyl-sn-glycerol 3-phosphate (lysophosphatidic acid or LPA). Third, the enzyme 1-acyl-sn-glycerol-3-phosphate acyltransferase converts LPA into phosphatidic acid (PA or 1,2-diacyl-sn-glycerol 3-phosphate) by esterifying an acyl-group to the sn-2 position of the glycerol backbone. PA is then transferred to the inner mitochondrial membrane to continue cardiolipin synthesis. Fourth, magnesium-dependent phosphatidate cytidylyltransferase catalyzes the conversion of PA into CDP-diacylglycerol. Fifth, CDP-diacylglycerol--glycerol-3-phosphate 3-phosphatidyltransferase synthesizes phosphatidylglycerophosphate (PGP). Sixth, phosphatidylglycerophosphatase and protein-tyrosine phosphatase dephosphorylates PGP to form phosphatidylglycerol (PG). Last, cardiolipin synthase catalyzes the synthesis of cardiolipin by transferring a phosphatidyl group from a second CDP-diacylglycerol to PG. It requires a divalent metal cation cofactor.

Proteins
Glycerol-3-phosphate dehydrogenase [NAD(+)], cytoplasmic (GPD1, P21695); 1-Acyl-sn-glycerol-3-phosphate acyltransferase epsilon (AGPAT5, Q9NUQ2); Phosphatidate cytidylyltransferase 2 (CDS2, O95674); CDP-diacylglycerol--glycerol-3-phosphate 3-phosphatidyltransferase, mitochondrial (PGS1, Q32NB8); Phosphatidylglycerophosphatase and protein-tyrosine phosphatase 1 (PTPMT1, Q8WUK0); Cardiolipin synthase (CRLS1, Q9UJA2); Glycerol-3-phosphate acyltransferase

Genes in the diagram
GPAM

Metabolites
CDP-DG(14:0/16:0); CDP-DG(18:0/18:2(9Z,12Z)); Coenzyme A; Cytidine monophosphate; Cytidine triphosphate; Dihydroxyacetone phosphate; Glycerol 3-phosphate; Heptadecanoyl-CoA; Hydrogen Ion; Linoleoyl-CoA; LysoPA(18:0/0:0); NAD; NADH; PA(18:0/18:2(9Z,12Z)); PG(16:0/16:0); PGP(18:0/18:2(9Z,12Z)); Phosphate; Pyrophosphate; Water

Reactions among these elements
1. Dihydroxyacetone phosphate + NADH => Glycerol 3-phosphate + NAD; catalyst: Glycerol-3-phosphate dehydrogenase [NAD(+)], cytoplasmic (GPD1)
2. LysoPA(18:0/0:0) + Linoleoyl-CoA => PA(18:0/18:2(9Z,12Z)) + Coenzyme A; catalyst: 1-Acyl-sn-glycerol-3-phosphate acyltransferase epsilon (AGPAT5)
3. Cytidine triphosphate + PA(18:0/18:2(9Z,12Z)) => Pyrophosphate + CDP-DG(18:0/18:2(9Z,12Z)); catalyst: Phosphatidate cytidylyltransferase 2 (CDS2)
4. CDP-DG(18:0/18:2(9Z,12Z)) + Glycerol 3-phosphate => PGP(18:0/18:2(9Z,12Z)) + Cytidine monophosphate; catalyst: CDP-diacylglycerol--glycerol-3-phosphate 3-phosphatidyltransferase, mitochondrial (PGS1)

References
PMID 16678169, PMID 21173190, PMID 22409430, PMID 16460752, PMID 24549054, PMID 7772607, PMID 14702039, PMID 17974005